# Cardiolipin Biosynthesis CL(22:5(7Z,10Z,13Z,16Z,19Z)/22:5(4Z,7Z,10Z,13Z,16Z)/18:2(9Z,12Z)/18:1(9Z)) (SMP0254319)

Organism: Homo sapiens
Category: Metabolite Pathway / Metabolic

## Summary
Cardiolipin (CL) is an important component of the inner mitochondrial membrane where it constitutes about 20% of the total lipid composition. It is essential for the optimal function of numerous enzymes that are involved in mitochondrial energy metabolism (Wikipedia). Cardiolipin biosynthesis occurs mainly in the mitochondria, but there also exists an alternative synthesis route for CDP-diacylglycerol that takes place in the endoplasmic reticulum. This second route may supplement this pathway. All membrane-localized enzymes are coloured dark green in the image. First, dihydroxyacetone phosphate (or glycerone phosphate) from glycolysis is used by the cytosolic enzyme glycerol-3-phosphate dehydrogenase [NAD(+)] to synthesize sn-glycerol 3-phosphate. Second, the mitochondrial outer membrane enzyme glycerol-3-phosphate acyltransferase esterifies an acyl-group to the sn-1 position of sn-glycerol 3-phosphate to form 1-acyl-sn-glycerol 3-phosphate (lysophosphatidic acid or LPA). Third, the enzyme 1-acyl-sn-glycerol-3-phosphate acyltransferase converts LPA into phosphatidic acid (PA or 1,2-diacyl-sn-glycerol 3-phosphate) by esterifying an acyl-group to the sn-2 position of the glycerol backbone. PA is then transferred to the inner mitochondrial membrane to continue cardiolipin synthesis. Fourth, magnesium-dependent phosphatidate cytidylyltransferase catalyzes the conversion of PA into CDP-diacylglycerol. Fifth, CDP-diacylglycerol--glycerol-3-phosphate 3-phosphatidyltransferase synthesizes phosphatidylglycerophosphate (PGP). Sixth, phosphatidylglycerophosphatase and protein-tyrosine phosphatase dephosphorylates PGP to form phosphatidylglycerol (PG). Last, cardiolipin synthase catalyzes the synthesis of cardiolipin by transferring a phosphatidyl group from a second CDP-diacylglycerol to PG. It requires a divalent metal cation cofactor.

## Proteins
Glycerol-3-phosphate dehydrogenase [NAD(+)], cytoplasmic (GPD1, P21695); 1-Acyl-sn-glycerol-3-phosphate acyltransferase epsilon (AGPAT5, Q9NUQ2); Phosphatidate cytidylyltransferase 2 (CDS2, O95674); CDP-diacylglycerol--glycerol-3-phosphate 3-phosphatidyltransferase, mitochondrial (PGS1, Q32NB8); Phosphatidylglycerophosphatase and protein-tyrosine phosphatase 1 (PTPMT1, Q8WUK0); Cardiolipin synthase (CRLS1, Q9UJA2); Glycerol-3-phosphate acyltransferase

## Genes in the diagram
GPAM

## Metabolites
CDP-DG(18:2(9Z,12Z)/18:1(9Z)); CDP-DG(22:5(7Z,10Z,13Z,16Z,19Z)/22:5(4Z,7Z,10Z,13Z,16Z)); Clupanodonoyl-CoA; Coenzyme A; Cytidine monophosphate; Cytidine triphosphate; Dihydroxyacetone phosphate; Glycerol 3-phosphate; Hydrogen Ion; LysoPA(22:5(7Z,10Z,13Z,16Z,19Z)/0:0); NAD; NADH; Osbondoyl-CoA; PA(22:5(7Z,10Z,13Z,16Z,19Z)/22:5(4Z,7Z,10Z,13Z,16Z)); PG(16:0/16:0); PGP(22:5(7Z,10Z,13Z,16Z,19Z)/22:5(4Z,7Z,10Z,13Z,16Z)); Phosphate; Pyrophosphate; Water

## Reactions among these elements
1. Dihydroxyacetone phosphate + NADH => Glycerol 3-phosphate + NAD; catalysed by Glycerol-3-phosphate dehydrogenase [NAD(+)], cytoplasmic (GPD1)
2. Clupanodonoyl-CoA + Glycerol 3-phosphate => Coenzyme A + LysoPA(22:5(7Z,10Z,13Z,16Z,19Z)/0:0); catalysed by Glycerol-3-phosphate acyltransferase (GPAM)
3. LysoPA(22:5(7Z,10Z,13Z,16Z,19Z)/0:0) + Osbondoyl-CoA => PA(22:5(7Z,10Z,13Z,16Z,19Z)/22:5(4Z,7Z,10Z,13Z,16Z)) + Coenzyme A; catalysed by 1-Acyl-sn-glycerol-3-phosphate acyltransferase epsilon (AGPAT5)
4. Cytidine triphosphate + PA(22:5(7Z,10Z,13Z,16Z,19Z)/22:5(4Z,7Z,10Z,13Z,16Z)) => Pyrophosphate + CDP-DG(22:5(7Z,10Z,13Z,16Z,19Z)/22:5(4Z,7Z,10Z,13Z,16Z)); catalysed by Phosphatidate cytidylyltransferase 2 (CDS2)
5. CDP-DG(22:5(7Z,10Z,13Z,16Z,19Z)/22:5(4Z,7Z,10Z,13Z,16Z)) + Glycerol 3-phosphate => PGP(22:5(7Z,10Z,13Z,16Z,19Z)/22:5(4Z,7Z,10Z,13Z,16Z)) + Cytidine monophosphate; catalysed by CDP-diacylglycerol--glycerol-3-phosphate 3-phosphatidyltransferase, mitochondrial (PGS1)

## References
PMID 16678169, PMID 21173190, PMID 22409430, PMID 18238778, PMID 24549054, PMID 7772607, PMID 14702039, PMID 17974005